A KEGG organism pathway
Organism: Bacillus subtilis QB928 (Prokaryotes > Bacteria > Bacilli > Bacillus) (part 1 of 2)
Derived from the reference map by orthology, which does not show that the pathway is active here.

Reaction sequence 1
1) GTP => 2,5-Diamino-6-(5-phospho-D-ribosylamino)pyrimidin-4(3H)-one. GTP + 4 H2O <=> Formate + 2,5-Diamino-6-(5-phospho-D-ribosylamino)pyrimidin-4(3H)-one + 2 Orthophosphate (R00425, EC 3.5.4.25). Catalysed by 3,4-dihydroxy 2-butanone 4-phosphate synthase / GTP cyclohydrolase II: ribAB (B657_23260).
2) 2,5-Diamino-6-(5-phospho-D-ribosylamino)pyrimidin-4(3H)-one => 5-Amino-6-(5'-phosphoribosylamino)uracil. 2,5-Diamino-6-(5-phospho-D-ribosylamino)pyrimidin-4(3H)-one + H2O <=> 5-Amino-6-(5'-phosphoribosylamino)uracil + Ammonia (R03459, EC 3.5.4.26). Catalysed by diaminohydroxyphosphoribosylaminopyrimidine deaminase / 5-amino-6-(5-phosphoribosylamino)uracil reductase: ribD (B657_23280).
3) 5-Amino-6-(5'-phosphoribosylamino)uracil => 5-Amino-6-(5'-phospho-D-ribitylamino)uracil. 5-Amino-6-(5'-phospho-D-ribitylamino)uracil + NADP+ <=> 5-Amino-6-(5'-phosphoribosylamino)uracil + NADPH + H+ (R03458, EC 1.1.1.193). Catalysed by diaminohydroxyphosphoribosylaminopyrimidine deaminase / 5-amino-6-(5-phosphoribosylamino)uracil reductase: ribD.
4) 5-Amino-6-(5'-phospho-D-ribitylamino)uracil => 5-Amino-6-(1-D-ribitylamino)uracil. 5-Amino-6-(5'-phospho-D-ribitylamino)uracil + H2O <=> 5-Amino-6-(1-D-ribitylamino)uracil + Orthophosphate (R07280, EC 3.1.3.104). Catalysed by 5-amino-6-(5-phospho-D-ribitylamino)uracil phosphatase: ycsE (B657_04040), yitU (B657_11140), ywtE (B657_35850).
5) New starting compound: D-Ribulose 5-phosphate => L-3,4-Dihydroxybutan-2-one 4-phosphate. D-Ribulose 5-phosphate <=> L-3,4-Dihydroxybutan-2-one 4-phosphate + Formate (R07281, EC 4.1.99.12). Catalysed by 3,4-dihydroxy 2-butanone 4-phosphate synthase / GTP cyclohydrolase II: ribAB.
6) 5-Amino-6-(1-D-ribitylamino)uracil + L-3,4-Dihydroxybutan-2-one 4-phosphate => 6,7-Dimethyl-8-(D-ribityl)lumazine. 5-Amino-6-(1-D-ribitylamino)uracil + L-3,4-Dihydroxybutan-2-one 4-phosphate <=> 6,7-Dimethyl-8-(D-ribityl)lumazine + 2 H2O + Orthophosphate (R04457, EC 2.5.1.78). Catalysed by 6,7-dimethyl-8-ribityllumazine synthase: ribH (B657_23250).
7) 6,7-Dimethyl-8-(D-ribityl)lumazine => Riboflavin. 2 6,7-Dimethyl-8-(D-ribityl)lumazine <=> Riboflavin + 5-Amino-6-(1-D-ribitylamino)uracil (R00066, EC 2.5.1.9). Catalysed by riboflavin synthase: ribE (B657_23270).
8) Riboflavin => FMN. ATP + Riboflavin <=> ADP + FMN (R00549, EC 2.7.1.26). Catalysed by riboflavin kinase: rbfK (B657_29300); riboflavin kinase / FMN adenylyltransferase: ribC (B657_16670).
9) FMN => FAD. ATP + FMN <=> Diphosphate + FAD (R00161, EC 2.7.7.2). Catalysed by riboflavin kinase / FMN adenylyltransferase: ribC.

Reaction sequence 2
1) Chorismate <=> Isochorismate (R01717, EC 5.4.4.2). Catalysed by menaquinone-specific isochorismate synthase: menF (B657_30830).
2) Isochorismate => 2-Succinyl-5-enolpyruvyl-6-hydroxy-3-cyclohexene-1-carboxylate. Isochorismate + 2-Oxoglutarate <=> 2-Succinyl-5-enolpyruvyl-6-hydroxy-3-cyclohexene-1-carboxylate + CO2 (R08165, EC 2.2.1.9). Catalysed by 2-succinyl-5-enolpyruvyl-6-hydroxy-3-cyclohexene-1-carboxylate synthase: menD (B657_30820).
3) 2-Succinyl-5-enolpyruvyl-6-hydroxy-3-cyclohexene-1-carboxylate => (1R,6R)-6-Hydroxy-2-succinylcyclohexa-2,4-diene-1-carboxylate. 2-Succinyl-5-enolpyruvyl-6-hydroxy-3-cyclohexene-1-carboxylate <=> (1R,6R)-6-Hydroxy-2-succinylcyclohexa-2,4-diene-1-carboxylate + Pyruvate (R08166, EC 4.2.99.20). Catalysed by 2-succinyl-6-hydroxy-2,4-cyclohexadiene-1-carboxylate synthase: ytxM (B657_30810).
4) (1R,6R)-6-Hydroxy-2-succinylcyclohexa-2,4-diene-1-carboxylate => 2-Succinylbenzoate. 2-Succinylbenzoate + H2O <=> (1R,6R)-6-Hydroxy-2-succinylcyclohexa-2,4-diene-1-carboxylate (R04031, EC 4.2.1.113). Catalysed by o-succinylbenzoate synthase: menC (B657_30780).
5) 2-Succinylbenzoate => 2-Succinylbenzoyl-CoA. ATP + 2-Succinylbenzoate + CoA <=> AMP + Diphosphate + 2-Succinylbenzoyl-CoA (R04030, EC 6.2.1.26). Catalysed by o-succinylbenzoate---CoA ligase: menE (B657_30790).
6) 2-Succinylbenzoyl-CoA => 1,4-Dihydroxy-2-naphthoyl-CoA. 2-Succinylbenzoyl-CoA <=> 1,4-Dihydroxy-2-naphthoyl-CoA + H2O (R07263, EC 4.1.3.36). Catalysed by naphthoate synthase: menB (B657_30800).
7) 1,4-Dihydroxy-2-naphthoyl-CoA => 1,4-Dihydroxy-2-naphthoate. 1,4-Dihydroxy-2-naphthoyl-CoA + H2O <=> 1,4-Dihydroxy-2-naphthoate + CoA (R07262, EC 3.1.2.28). Catalysed by 1,4-dihydroxy-2-naphthoyl-CoA hydrolase: yuxO (B657_31670).
8) 1,4-Dihydroxy-2-naphthoate + all-trans-Polyprenyl diphosphate => Demethylmenaquinol. all-trans-Polyprenyl diphosphate + 1,4-Dihydroxy-2-naphthoate <=> Demethylmenaquinol + Diphosphate + CO2 (R10757, EC 2.5.1.74). Catalysed by 1,4-dihydroxy-2-naphthoate polyprenyltransferase: menA (B657_38490).
9) Demethylmenaquinol => Menaquinol. Demethylmenaquinol + S-Adenosyl-L-methionine <=> Menaquinol + S-Adenosyl-L-homocysteine (R09736, EC 2.1.1.163). Catalysed by demethylmenaquinone methyltransferase / 2-methoxy-6-polyprenyl-1,4-benzoquinol methylase: menH (B657_22750).

Reaction sequence 3
1) L-Glutamyl-tRNA(Glu) => (S)-4-Amino-5-oxopentanoate. L-Glutamyl-tRNA(Glu) + NADPH + H+ <=> (S)-4-Amino-5-oxopentanoate + tRNA(Glu) + NADP+ (R04109, EC 1.2.1.70). Catalysed by glutamyl-tRNA reductase: hemA (B657_28170).
2) (S)-4-Amino-5-oxopentanoate => 5-Aminolevulinate. 5-Aminolevulinate <=> (S)-4-Amino-5-oxopentanoate (R02272, EC 5.4.3.8). Catalysed by glutamate-1-semialdehyde 2,1-aminomutase: gsaB (B657_08710), hemL (B657_28120).
3) 5-Aminolevulinate => Porphobilinogen. 2 5-Aminolevulinate <=> Porphobilinogen + 2 H2O (R00036, EC 4.2.1.24). Catalysed by porphobilinogen synthase: hemB (B657_28130).
4) Porphobilinogen => Hydroxymethylbilane. 4 Porphobilinogen + H2O <=> Hydroxymethylbilane + 4 Ammonia (R00084, EC 2.5.1.61). Catalysed by hydroxymethylbilane synthase: hemC (B657_28150).
5) Hydroxymethylbilane => Uroporphyrinogen III. Hydroxymethylbilane <=> Uroporphyrinogen III + H2O (R03165, EC 4.2.1.75). Catalysed by uroporphyrinogen-III synthase: yjjA (B657_12230), hemD (B657_28140); uroporphyrinogen III methyltransferase / synthase: nasF (B657_03280).
6) Uroporphyrinogen III => Coproporphyrinogen III. Uroporphyrinogen III <=> Coproporphyrinogen III + 4 CO2 (R03197, EC 4.1.1.37). Catalysed by uroporphyrinogen decarboxylase: hemE (B657_10120).
7) Coproporphyrinogen III => Coproporphyrin III. Coproporphyrinogen III + 3 Oxygen <=> Coproporphyrin III + 3 Hydrogen peroxide (R04178, EC 1.3.3.15). Catalysed by protoporphyrinogen/coproporphyrinogen III oxidase: hemY (B657_10140).
8) Coproporphyrin III => Fe-coproporphyrin III. Fe-coproporphyrin III + 2 H+ <=> Coproporphyrin III + Fe2+ (R11329, EC 4.99.1.9). Catalysed by protoporphyrin/coproporphyrin ferrochelatase: hemH (B657_10130).
9) Fe-coproporphyrin III => Heme. Fe-coproporphyrin III + 2 Hydrogen peroxide <=> Heme + 2 CO2 + 4 H2O (R11522, EC 1.3.98.5). Catalysed by hydrogen peroxide-dependent heme synthase: hemQ (B657_37670).

Reaction sequence 4
1) Sulfur-carrier protein => Adenylyl-[sulfur-carrier protein]. Sulfur-carrier protein + ATP <=> Adenylyl-[sulfur-carrier protein] + Diphosphate (R07459, EC 2.7.7.73). Catalysed by sulfur carrier protein ThiS adenylyltransferase: thiF (B657_11700).
2) Adenylyl-[sulfur-carrier protein] => Thiocarboxy-[sulfur-carrier protein]. [Enzyme]-S-sulfanylcysteine + Adenylyl-[sulfur-carrier protein] + Reduced acceptor <=> AMP + Thiocarboxy-[sulfur-carrier protein] + [Enzyme]-cysteine + Acceptor (R07461, EC 2.8.1.4). Catalysed by tRNA uracil 4-sulfurtransferase: thiI (B657_29580).
3) New starting compound: Glycine => Iminoglycine. Glycine + Oxygen <=> Iminoglycine + Hydrogen peroxide (R07463, EC 1.4.3.19). Catalysed by glycine oxidase: thiO (B657_11670).
4) 1-Deoxy-D-xylulose 5-phosphate + Iminoglycine + Thiocarboxy-[sulfur-carrier protein] => 2-[(2R,5Z)-2-Carboxy-4-methylthiazol-5(2H)-ylidene]ethyl phosphate. 1-Deoxy-D-xylulose 5-phosphate + Iminoglycine + Thiocarboxy-[sulfur-carrier protein] <=> 2-[(2R,5Z)-2-Carboxy-4-methylthiazol-5(2H)-ylidene]ethyl phosphate + Sulfur-carrier protein + 2 H2O (R10247, EC 2.8.1.10). Catalysed by thiazole synthase: thiG (B657_11690).
5) 2-[(2R,5Z)-2-Carboxy-4-methylthiazol-5(2H)-ylidene]ethyl phosphate <=> 2-(2-Carboxy-4-methylthiazol-5-yl)ethyl phosphate (R09977, EC 5.3.99.10). Catalysed by thiazole tautomerase (transcriptional regulator TenI): tenI (B657_11660).
6) New starting compound: Aminoimidazole ribotide => 4-Amino-2-methyl-5-(phosphooxymethyl)pyrimidine. Aminoimidazole ribotide + S-Adenosyl-L-methionine <=> 4-Amino-2-methyl-5-(phosphooxymethyl)pyrimidine + 5'-Deoxyadenosine + L-Methionine + Formate + CO (R03472, EC 4.1.99.17). Catalysed by phosphomethylpyrimidine synthase: thiC (B657_08790).
7) 4-Amino-2-methyl-5-(phosphooxymethyl)pyrimidine => 4-Amino-5-hydroxymethyl-2-methylpyrimidine diphosphate. ATP + 4-Amino-2-methyl-5-(phosphooxymethyl)pyrimidine <=> ADP + 4-Amino-5-hydroxymethyl-2-methylpyrimidine diphosphate (R04509, EC 2.7.4.7). Catalysed by hydroxymethylpyrimidine/phosphomethylpyrimidine kinase: thiD (B657_11710).
8) 4-Amino-5-hydroxymethyl-2-methylpyrimidine diphosphate + 2-(2-Carboxy-4-methylthiazol-5-yl)ethyl phosphate => Thiamin monophosphate. 4-Amino-5-hydroxymethyl-2-methylpyrimidine diphosphate + 2-(2-Carboxy-4-methylthiazol-5-yl)ethyl phosphate <=> Thiamin monophosphate + Diphosphate + CO2 (R10712, EC 2.5.1.3). Catalysed by thiamine-phosphate pyrophosphorylase: thiE (B657_38290).
9) Thiamin monophosphate => Thiamin diphosphate. ATP + Thiamin monophosphate <=> ADP + Thiamin diphosphate (R00617, EC 2.7.4.16). Catalysed by thiamine-monophosphate kinase: thiL (B657_05900).

Reaction sequence 5
1) L-Glutamyl-tRNA(Glu) => (S)-4-Amino-5-oxopentanoate. Reaction R04109 (hemA), as in step 1 of reaction sequence 3.
2) (S)-4-Amino-5-oxopentanoate => 5-Aminolevulinate. Reaction R02272 (gsaB, hemL), as in step 2 of reaction sequence 3.
3) 5-Aminolevulinate => Porphobilinogen. Reaction R00036 (hemB), as in step 3 of reaction sequence 3.
4) Porphobilinogen => Hydroxymethylbilane. Reaction R00084 (hemC), as in step 4 of reaction sequence 3.
5) Hydroxymethylbilane => Uroporphyrinogen III. Reaction R03165 (yjjA, hemD, nasF), as in step 5 of reaction sequence 3.
6) Uroporphyrinogen III => Precorrin 2. 2 S-Adenosyl-L-methionine + Uroporphyrinogen III <=> 2 S-Adenosyl-L-homocysteine + Precorrin 2 (R03194, EC 2.1.1.107). Catalysed by uroporphyrin-III C-methyltransferase: sumT (B657_15610); uroporphyrinogen III methyltransferase / synthase: nasF.
7) Precorrin 2 => Sirohydrochlorin. Precorrin 2 + NAD+ <=> Sirohydrochlorin + NADH + H+ (R03947, EC 1.3.1.76). Catalysed by precorrin-2 dehydrogenase: sirC (B657_15630).
8) Sirohydrochlorin => Siroheme. Siroheme + 2 H+ <=> Fe2+ + Sirohydrochlorin (R02864, EC 4.99.1.4). Catalysed by sirohydrochlorin ferrochelatase: sirB (B657_15620).

Reaction sequence 6 (genes listed for only part of it)
1) GTP => Formamidopyrimidine nucleoside triphosphate. GTP + H2O <=> Formamidopyrimidine nucleoside triphosphate (R00428, EC 3.5.4.16). Catalysed by GTP cyclohydrolase IA: folEA (B657_22780); GTP cyclohydrolase IB: folEB (B657_03340).
2) Formamidopyrimidine nucleoside triphosphate => 2,5-Diaminopyrimidine nucleoside triphosphate. Formamidopyrimidine nucleoside triphosphate + H2O <=> 2,5-Diaminopyrimidine nucleoside triphosphate + Formate (R05046, EC 3.5.4.16). Catalysed by GTP cyclohydrolase IA: folEA; GTP cyclohydrolase IB: folEB.
3) 2,5-Diaminopyrimidine nucleoside triphosphate <=> 2,5-Diamino-6-(5'-triphosphoryl-3',4'-trihydroxy-2'-oxopentyl)-amino-4-oxopyrimidine (R05048, EC 3.5.4.16). Catalysed by GTP cyclohydrolase IA: folEA; GTP cyclohydrolase IB: folEB.
4) 2,5-Diamino-6-(5'-triphosphoryl-3',4'-trihydroxy-2'-oxopentyl)-amino-4-oxopyrimidine => 7,8-Dihydroneopterin 3'-triphosphate. 7,8-Dihydroneopterin 3'-triphosphate + H2O <=> 2,5-Diamino-6-(5'-triphosphoryl-3',4'-trihydroxy-2'-oxopentyl)-amino-4-oxopyrimidine (R04639, EC 3.5.4.16). Catalysed by GTP cyclohydrolase IA: folEA; GTP cyclohydrolase IB: folEB.
5) 7,8-Dihydroneopterin 3'-triphosphate => Dihydroneopterin phosphate. Reaction R04638. No gene is listed for this step.
6) Dihydroneopterin phosphate => 7,8-Dihydroneopterin. Reaction R04621. No gene is listed for this step.
  Alternative to steps 5-6: 7,8-Dihydroneopterin 3'-triphosphate => 7,8-Dihydroneopterin. 7,8-Dihydroneopterin 3'-triphosphate + 3 H2O <=> 7,8-Dihydroneopterin + 3 Orthophosphate (R04620, EC 3.1.3.1). Catalysed by alkaline phosphatase: phoB (B657_05740), phoA (B657_09410); alkaline phosphatase D: phoD (B657_02620).
7) 7,8-Dihydroneopterin => 6-(Hydroxymethyl)-7,8-dihydropterin. 7,8-Dihydroneopterin <=> Glycolaldehyde + 6-(Hydroxymethyl)-7,8-dihydropterin (R03504, EC 4.1.2.25). Catalysed by 7,8-dihydroneopterin aldolase/epimerase/oxygenase: folB (B657_00780).
8) 6-(Hydroxymethyl)-7,8-dihydropterin => 6-Hydroxymethyl-7,8-dihydropterin diphosphate. ATP + 6-(Hydroxymethyl)-7,8-dihydropterin <=> AMP + 6-Hydroxymethyl-7,8-dihydropterin diphosphate (R03503, EC 2.7.6.3). Catalysed by 2-amino-4-hydroxy-6-hydroxymethyldihydropteridine diphosphokinase: folK (B657_00790).
9) From the product of step 7: 6-(Hydroxymethyl)-7,8-dihydropterin => Dihydropteroate. 6-(Hydroxymethyl)-7,8-dihydropterin + 4-Aminobenzoate <=> Dihydropteroate + H2O (R03066, EC 2.5.1.15). Catalysed by dihydropteroate synthase: folP (B657_00770).
10) From the product of step 8: 6-Hydroxymethyl-7,8-dihydropterin diphosphate => Dihydropteroate. 6-Hydroxymethyl-7,8-dihydropterin diphosphate + 4-Aminobenzoate <=> Diphosphate + Dihydropteroate (R03067, EC 2.5.1.15). Catalysed by dihydropteroate synthase: folP.
11) Dihydropteroate => Dihydrofolate. ATP + Dihydropteroate + L-Glutamate <=> ADP + Orthophosphate + Dihydrofolate (R02237, EC 6.3.2.12, 6.3.2.17). Catalysed by dihydrofolate synthase / folylpolyglutamate synthase: folC (B657_28080).
12) Dihydrofolate <=> Tetrahydrofolate. Tetrahydrofolate + NAD+ <=> Dihydrofolate + NADH + H+ (R00936, EC 1.5.1.3). Catalysed by dihydrofolate reductase: dfrA (B657_21810). Alternatively: Tetrahydrofolate + NADP+ <=> Dihydrofolate + NADPH + H+ (R00939, EC 1.5.1.3). Catalysed by dihydrofolate reductase: dfrA.

Reaction sequence 7
1) UMP <=> UDP. ATP + UMP <=> ADP + UDP (R00158, EC 2.7.4.22). Catalysed by uridylate kinase: pyrH (B657_16510).
2) UDP <=> UTP. ATP + UDP <=> ADP + UTP (R00156, EC 2.7.4.6). Catalysed by nucleoside-diphosphate kinase: ndk (B657_22730).
3) UTP => CTP. ATP + UTP + Ammonia <=> ADP + Orthophosphate + CTP (R00571, EC 6.3.4.2). Catalysed by CTP synthase: pyrG (B657_37150). Alternatively: ATP + UTP + L-Glutamine + H2O <=> ADP + Orthophosphate + CTP + L-Glutamate (R00573, EC 6.3.4.2). Catalysed by CTP synthase: pyrG.
4) CTP <=> CDP. ATP + CDP <=> ADP + CTP (R00570, EC 2.7.4.6). Catalysed by nucleoside-diphosphate kinase: ndk.

Reaction sequence 8
1) L-Valine <=> 3-Methyl-2-oxobutanoic acid. L-Valine + 2-Oxoglutarate <=> 3-Methyl-2-oxobutanoic acid + L-Glutamate (R01214, EC 2.6.1.42). Catalysed by branched-chain amino acid aminotransferase: ilvE (B657_02390), ilvK (B657_38550).
2) 3-Methyl-2-oxobutanoic acid => 2-Dehydropantoate. 5,10-Methylenetetrahydrofolate + 3-Methyl-2-oxobutanoic acid + H2O <=> Tetrahydrofolate + 2-Dehydropantoate (R01226, EC 2.1.2.11). Catalysed by 3-methyl-2-oxobutanoate hydroxymethyltransferase: panB (B657_22430).
3) 2-Dehydropantoate => (R)-Pantoate. (R)-Pantoate + NADP+ <=> 2-Dehydropantoate + NADPH + H+ (R02472, EC 1.1.1.169). Catalysed by 2-dehydropantoate 2-reductase: panE (B657_14440), panE (B657_15110).
4) New starting compound: L-Aspartate => beta-Alanine. L-Aspartate <=> beta-Alanine + CO2 (R00489, EC 4.1.1.11). Catalysed by aspartate 1-decarboxylase: panD (B657_22410).
5) (R)-Pantoate + beta-Alanine => Pantothenate. ATP + (R)-Pantoate + beta-Alanine <=> AMP + Diphosphate + Pantothenate (R02473, EC 6.3.2.1). Catalysed by pantoate--beta-alanine ligase: panC (B657_22420).

Reaction sequence 9
1) Pantothenate => D-4'-Phosphopantothenate. ATP + Pantothenate <=> ADP + D-4'-Phosphopantothenate (R03018, EC 2.7.1.33). Catalysed by type I pantothenate kinase: coaA (B657_23760); type III pantothenate kinase: coaX (B657_00700).
2) D-4'-Phosphopantothenate => (R)-4'-Phosphopantothenoyl-L-cysteine. CTP + D-4'-Phosphopantothenate + L-Cysteine <=> CMP + Diphosphate + (R)-4'-Phosphopantothenoyl-L-cysteine (R04231, EC 6.3.2.5). Catalysed by phosphopantothenoylcysteine decarboxylase / phosphopantothenate---cysteine ligase: coaBC (B657_15700).
3) (R)-4'-Phosphopantothenoyl-L-cysteine => Pantetheine 4'-phosphate. (R)-4'-Phosphopantothenoyl-L-cysteine <=> Pantetheine 4'-phosphate + CO2 (R03269, EC 4.1.1.36). Catalysed by phosphopantothenoylcysteine decarboxylase / phosphopantothenate---cysteine ligase: coaBC.
4) Pantetheine 4'-phosphate => Dephospho-CoA. ATP + Pantetheine 4'-phosphate <=> Diphosphate + Dephospho-CoA (R03035, EC 2.7.7.3). Catalysed by pantetheine-phosphate adenylyltransferase: coaD (B657_15020).
5) Dephospho-CoA => CoA. ATP + Dephospho-CoA <=> ADP + CoA (R00130, EC 2.7.1.24). Catalysed by dephospho-CoA kinase: coaE (B657_29060).

Reaction sequence 10 (genes listed for only part of it)
1) Pimeloyl-[acyl-carrier protein] => 8-Amino-7-oxononanoate. Pimeloyl-[acyl-carrier protein] + L-Alanine <=> 8-Amino-7-oxononanoate + Acyl-carrier protein + CO2 (R10124, EC 2.3.1.47). Catalysed by 8-amino-7-oxononanoate synthase: bioF (B657_30220).
2) New starting compound: Pimeloyl-CoA => 8-Amino-7-oxononanoate. Pimeloyl-CoA + L-Alanine <=> 8-Amino-7-oxononanoate + CoA + CO2 (R03210, EC 2.3.1.47). Catalysed by 8-amino-7-oxononanoate synthase: bioF.
3) 8-Amino-7-oxononanoate => 7,8-Diaminononanoate. Reaction R03231. No gene is listed for this step.
  Alternative to step 3: 8-Amino-7-oxononanoate => 7,8-Diaminononanoate. L-Lysine + 8-Amino-7-oxononanoate <=> L-2-Aminoadipate 6-semialdehyde + 7,8-Diaminononanoate (R10699, EC 2.6.1.105). Catalysed by lysine---8-amino-7-oxononanoate aminotransferase: bioK (B657_30230).
4) 7,8-Diaminononanoate => Dethiobiotin. ATP + 7,8-Diaminononanoate + CO2 <=> ADP + Orthophosphate + Dethiobiotin (R03182, EC 6.3.3.3). Catalysed by dethiobiotin synthetase: bioD (B657_30210).
5) Dethiobiotin => Biotin. Dethiobiotin + Sulfur donor + 2 S-Adenosyl-L-methionine + 2 e- + 2 H+ <=> Biotin + 2 L-Methionine + 2 5'-Deoxyadenosine (R01078, EC 2.8.1.6). Catalysed by biotin synthase: bioB (B657_30200).

Reaction sequence 11
1) GTP => (8S)-3',8-Cyclo-7,8-dihydroguanosine 5'-triphosphate. GTP + S-Adenosyl-L-methionine + Reduced acceptor <=> (8S)-3',8-Cyclo-7,8-dihydroguanosine 5'-triphosphate + 5'-Deoxyadenosine + L-Methionine + Acceptor (R09394, EC 4.1.99.22). Catalysed by GTP 3',8-cyclase: moaA (B657_36700).
2) (8S)-3',8-Cyclo-7,8-dihydroguanosine 5'-triphosphate => Precursor Z. (8S)-3',8-Cyclo-7,8-dihydroguanosine 5'-triphosphate + H2O <=> Precursor Z + Diphosphate (R11372, EC 4.6.1.17). Catalysed by cyclic pyranopterin monophosphate synthase: moaC (B657_05960).
3) Precursor Z => Molybdopterin. Precursor Z + 2 Thiocarboxy-[sulfur-carrier protein] <=> Molybdopterin + 2 Sulfur-carrier protein (R09395, EC 2.8.1.12). Catalysed by molybdopterin synthase catalytic subunit: moaE (B657_14300).
4) Molybdopterin => Adenylated molybdopterin. ATP + Molybdopterin <=> Diphosphate + Adenylated molybdopterin (R09726, EC 2.7.7.75). Catalysed by molybdopterin adenylyltransferase: moaB (B657_29460).
5) Adenylated molybdopterin => Molybdoenzyme molybdenum cofactor. Adenylated molybdopterin + Molybdate <=> Molybdoenzyme molybdenum cofactor + AMP + H2O (R09735, EC 2.10.1.1). Catalysed by molybdopterin molybdotransferase: moeA (B657_14280).

Reaction sequence 12
1) IMP => N6-(1,2-Dicarboxyethyl)-AMP. GTP + IMP + L-Aspartate <=> GDP + Orthophosphate + N6-(1,2-Dicarboxyethyl)-AMP (R01135, EC 6.3.4.4). Catalysed by adenylosuccinate synthase: purA (B657_40420).

The pathway described above: Biosynthesis of cofactors - Bacillus subtilis QB928
KEGG pathway bsq01240
Class: Pathway map
